Ubiquinone and other terpenoid-quinone biosynthesis in Kurthia senegalensis
Subsystem of 1033740.3 (emmamglass/ProbioticsAndWomensHealth), a genome-scale metabolic model of Kurthia senegalensis. It holds 20 reactions and 23 genes.
The model file names no subsystems; reactions are grouped by the subsystem or pathway that their identifiers have in BiGG, VMH, KEGG or MetaCyc, so a group may be only a fragment of its pathway.
Gene identifiers with a prefix, such as nok:FAY22_12715, appear to be sequence matches in KEGG and can belong to other species.

- 2-Octaprenyl-3-methyl-5-hydroxy-6-methoxy-1,4-benzoquinone + S-Adenosyl-L-methionine <-> Ubiquinone-8 + S-Adenosyl-homocysteine + 3 H+ in the cytosol. R05614 (EC 2.1.1.64), encoded by nok:FAY22_12715 or tro:trd_1295.
- 2-Octaprenyl-6-hydroxyphenol + S-Adenosyl-L-methionine <-> 2-Octaprenyl-6-methoxyphenol + S-Adenosyl-homocysteine + H+ in the cytosol. S-Adenosyl-L-Methionine:3-(All-Trans-Octaprenyl)Benzene-1,2-Diol 2-O-Methyltransferase (EC 2.1.1.222), encoded by nok:FAY22_12715 or tro:trd_1295.
- 3-Polyprenylcatechol + S-Adenosyl-L-methionine <-> 2-Polyprenyl-6-methoxyphenol + S-Adenosyl-homocysteine + H+ in the cytosol. S-Adenosyl-L-Methionine:3-Polyprenylcatechol 1-O-Methyltransferase; (EC 2.1.1.-, 2.1.1.222), encoded by nok:FAY22_12715 or tro:trd_1295.
- 2-Polyprenyl-3-methyl-5-hydroxy-6-methoxy-1,4-benzoquinone + S-Adenosyl-L-methionine <-> Q + S-Adenosyl-homocysteine in the cytosol. R08781 (EC 2.1.1.114, 2.1.1.64), encoded by nok:FAY22_12715 or tro:trd_1295.
- 2-Polyprenyl-6-methoxy-1,4-benzoquinone + S-Adenosyl-L-methionine <-> 2-Polyprenyl-3-methyl-6-methoxy-1,4-benzoquinone + S-Adenosyl-homocysteine + H+ in the cytosol. R08774 (EC 2.1.1.201), encoded by psac:PSM36_0785 or pbs:Plabr_0629 or kzo:NCTC404_01703.
- 2dmmq7 + S-Adenosyl-L-methionine <-> mql7 + S-Adenosyl-homocysteine + H+ in the cytosol. S-Adenosyl-L-Methione:Demethylmenaquinone Methyltransferase (EC 2.1.1.163), encoded by psac:PSM36_0785 or pbs:Plabr_0629 or kzo:NCTC404_01703.
- Demethylmenaquinol + S-Adenosyl-L-methionine <-> Menaquinol + S-Adenosyl-homocysteine + H+ in the cytosol. S-adenosyl-L-methione:demethylmenaquinol methyltransferase (EC 2.1.1.163), encoded by psac:PSM36_0785 or pbs:Plabr_0629 or kzo:NCTC404_01703.
- NADH + H+ + mql7 <-> NAD + Menaquinol in the cytosol. Nadh:Menaquinone Oxidoreductase (EC 1.6.5.2), encoded by paea:R70723_23145.
- L-Tyrosine + 2-Oxoglutarate <-> p-hydroxyphenylpyruvate + L-Glutamate in the cytosol. Tyrosine Transaminase (EC 2.6.1.1, 2.6.1.5, 2.6.1.57), encoded by mdv:C5Q96_00430 or kur:ASO14_1977 or tphg:FUT81_09625.
- 4-Hydroxybenzoyl-CoA + H2O -> 4-Hydroxybenzoate + CoA + H+ in the cytosol. 4-Hydroxybenzoyl-CoA hydrolase (EC 3.1.2.23), encoded by scu:SCE1572_10950 or ebh:BSEPE_1076 or phl:KKY_2322.
- 2-Octaprenyl-6-methoxy-1,4-benzoquinone + S-Adenosyl-L-methionine -> 2-Octaprenyl-3-methyl-6-methoxy-1,4-benzoquinone + S-Adenosyl-homocysteine + H+ in the cytosol. rxn03397_c (EC 2.1.1.201), encoded by psac:PSM36_0785 or pbs:Plabr_0629 or kzo:NCTC404_01703.
- Chorismate <-> Isochorismate in the cytosol. Menf (EC 5.4.4.2, 5.4.99.6), encoded by bty:Btoyo_4931 or kzo:NCTC404_02971.
- 2-Oxoglutarate + H+ + Isochorismate -> 2-Succinyl-5-enolpyruvyl-6-hydroxy-3-cyclohexene-1-carboxylate + CO2 in the cytosol. Sephchc Synthase (EC 2.2.1.9), encoded by kur:ASO14_770.
- 2-Succinyl-5-enolpyruvyl-6-hydroxy-3-cyclohexene-1-carboxylate -> Pyruvate + SHCHC in the cytosol. 5-Enolpyruvoyl-6-Hydroxy-2-Succinylcyclohex-3-Ene-1-Carboxylate Pyruvate-Lyase [(1R,6R)-6-Hydroxy-2-Succinylcyclohexa-2,4-Diene-1-Carboxylate-Forming] (EC 4.2.99.20), encoded by cao:Celal_2825 or kzo:NCTC404_02969 or rst:ATY39_09565.
- SHCHC -> H2O + Succinylbenzoate in the cytosol. (1R,6R)-6-hydroxy-2-succinylcyclohexa-2,4-diene-1-carboxylate hydrolyase (2-succinylbenzoate-forming) (EC 4.2.1.113), encoded by rst:ATY39_12770.
- Succinylbenzoate + ATP + CoA -> Succinylbenzoyl-CoA + PPi + AMP + H+ in the cytosol. O-Succinylbenzoate:CoA ligase (AMP-forming) (EC 6.2.1.26), encoded by rst:ATY39_09555.
- H+ + Succinylbenzoyl-CoA <-> H2O + 1,4-Dihydroxy-2-naphthoyl-CoA in the cytosol. Naphthoate Synthase (EC 4.1.3.36), encoded by kur:ASO14_772.
- 1,4-Dihydroxy-2-naphthoyl-CoA + H2O -> 1-4-Dihydroxy-2-naphthoate + CoA + H+ in the cytosol. 1,4-dihydroxy-2-naphthoyl-CoA hydrolase (EC 3.1.2.28), encoded by sure:SporoP32a_04445.
- Phytyl diphosphate + 1-4-Dihydroxy-2-naphthoate -> Demethylphylloquinone + CO2 + PPi + 2 H+ in the cytosol. rxn04673 (EC 2.5.1.-), encoded by kur:ASO14_210.
- Demethylphylloquinone + S-Adenosyl-L-methionine -> Vitamin K1 + S-Adenosyl-homocysteine + H+ in the cytosol. rxn04674 (EC 2.1.1.163), encoded by psac:PSM36_0785 or pbs:Plabr_0629 or kzo:NCTC404_01703.

Genes: nok:FAY22_12715, tro:trd_1295, mdv:C5Q96_00430, kur:ASO14_1977, tphg:FUT81_09625, scu:SCE1572_10950, ebh:BSEPE_1076, phl:KKY_2322, rst:ATY39_09555, psac:PSM36_0785, pbs:Plabr_0629, kzo:NCTC404_01703, rst:ATY39_12770, kur:ASO14_770, bty:Btoyo_4931, kzo:NCTC404_02971, cao:Celal_2825, kzo:NCTC404_02969, rst:ATY39_09565, sure:SporoP32a_04445, kur:ASO14_772, paea:R70723_23145, kur:ASO14_210